Reactions with no subsystem in [Eubacterium] sp. CAG:581 (metagenomic species pangenome msp_0529) (part 3 of 3)
Subsystem of Gut microbiome atlas model msp_0529, a genome-scale metabolic model of [Eubacterium] sp. CAG:581 (metagenomic species pangenome msp_0529). It holds 494 reactions.

323. S-Adenosyl-L-methionine:DNA-cytosine N-methyltransferase, EC 2.1.1.113
   S-Adenosyl-L-methionine + DNA cytosine -> S-Adenosyl-homocysteine + H+ + DNA N4-methylcytosine  (cytosol)

324. tRNA-uridine uracilmutase, EC 5.4.99.12
   tRNA uridine -> tRNA pseudouridine  (cytosol)

325. alpha-L-fucoside fucohydrolase, EC 3.2.1.51
   H2O + alpha-L-Fucoside -> Alcohol + L-Fucose  (cytosol)

326. (3R)-3-Hydroxyacyl-CoA hydro-lyase, EC 4.2.1.17
   (R)-3-Hydroxyacyl-CoA <-> H2O + cis-2,3-Dehydroacyl-CoA  (cytosol)

327. S-Adenosyl-L-methionine:unsaturated-phospholipid methyltransferase, EC 2.1.1.79
   S-Adenosyl-L-methionine + Phospholipid olefinic fatty acid -> S-Adenosyl-homocysteine + H+ + Phospholipid cyclopropane fatty acid  (cytosol)

328. ADP-D-ribosyl-[dinitrogen reductase] ADPribosylhydrolase, EC 3.2.2.24
   H2O + ADP-D-ribosyl-[dinitrogen reductase] <-> ADP-D-ribose + [Dinitrogen reductase]  (cytosol)

329. 5,10-Methylenetetrahydrofolate:tRNA-UpsiC, EC 2.1.1.74
   5-10-Methylenetetrahydrofolate + FADH2 + tRNA UpsiC -> FAD + Tetrahydrofolate + tRNA TpsiC  (cytosol)

330. tRNA-guanine:queuine tRNA-ribosyltransferase, EC 2.4.2.29
   Base Q + tRNA guanine -> H+ + Guanine + tRNA queuine  (cytosol)

331. Monocarboxylic acid amide amidohydrolase, EC 3.5.1.4
   H2O + Monocarboxylic acid amide -> NH3 + Carboxylic acid  (cytosol)

332. NADH:protein-disulfide oxidoreductase, EC 1.8.1.8
   NAD + Protein dithiol -> NADH + H+ + Protein disulfide  (cytosol)

333. NADPH:protein-disulfide oxidoreductase, EC 1.8.1.8
   NADP + Protein dithiol <-> NADPH + H+ + Protein disulfide  (cytosol)

334. S-(2-Hydroxyacyl)glutathione hydrolase, EC 3.1.2.6
   H2O + S-(2-Hydroxyacyl)glutathione -> GSH + 2-Hydroxy carboxylate  (cytosol)

335. arsenate reductase, EC 1.20.4.1
   2 GSH + 2 H+ + Arsenate <-> H2O + Oxidized glutathione + Arsenite  (cytosol)

336. glutathione:NAD+ oxidoreductase, EC 1.8.1.7
   NADH + H+ + Oxidized glutathione -> NAD + 2 GSH  (cytosol)

337. Aminoacyl-tRNA aminoacylhydrolase, EC 3.1.1.29
   H2O + N-Substituted aminoacyl-tRNA -> H+ + tRNA + N-Substituted amino acid  (cytosol)

338. RNA-3'-phosphate:RNA ligase (cyclizing, AMP-forming), EC 6.5.1.4
   ATP + RNA 3'-terminal-phosphate <-> PPi + AMP + RNA terminal-2',3'-cyclic-phosphate  (cytosol)

339. 2'-Deoxyribonucleoside triphosphate:oxydized-thioredoxin, EC 1.17.4.2
   Ribonucleoside triphosphate + trdrd -> H2O + 2'-Deoxyribonucleoside triphosphate + trdox  (cytosol)

340. Digalactosyl-diacylglycerol galactohydrolase, EC 3.2.1.22
   H2O + DGDG -> Galactose + MGDG  (cytosol)

341. UDP-N-acetyl-D-glucosamine:N-acetyl-D-glucosaminyl diphosphodolichol, EC 2.4.1.141
   UDP-N-acetylglucosamine + N-Acetyl-D-glucosaminyldiphosphodolichol <-> UDP + Chitobiosyldiphosphodolichol  (cytosol)

342. D-Galactosyl-N-acetyl-D-galactosaminyl-(N-acetylneuraminyl)-D-, EC 3.2.1.23
   H2O + GM1 -> Galactose + GM2  (cytosol)

343. Cyanoglycoside glucohydrolase, EC 3.2.1.21
   H2O + Cyanoglycoside -> D-Glucose + Cyanohydrin  (cytosol)

344. rxn06889, EC 1.1.1.1
   cis-3-Chloro-2-propene-1-ol -> 2 H+ + cis-3-Chloroallyl aldehyde  (cytosol)

345. Formyl-L-methionyl peptide amidohydrolase, EC 3.5.1.88
   H2O + Formyl-L-methionyl peptide <-> Formate + H+ + Methionyl peptide  (cytosol)

346. rubredoxin:superoxide oxidoreductase, EC 1.15.1.2
   2 H+ + O2- + Reduced rubredoxin <-> H2O2 + Oxidized rubredoxin  (cytosol)

347. rxn07056, EC 3.5.1.1, 3.5.1.2, 3.5.1.3, 3.5.1.4, 3.5.1.5, 3.5.1.6, 3.5.1.12, 3.5.1.19, 3.5.1.20, 3.5.1.29, 3.5.1.30, 3.5.1.35, 3.5.1.38, 3.5.1.42, 3.5.1.43, 3.5.1.44
   H2O + Amide -> NH3 + Carboxylic acid  (cytosol)

348. alpha-D-glucuronate:N-acetyl-beta-D-galactosaminyl-(1->4)-beta-D-, EC 2.4.1.226
   UDPglucuronate + N-Acetyl-beta-D-galactosaminyl-(1->4)-beta-D- glucuronosylproteoglycan <-> UDP + beta-D-Glucuronosyl-(1->3)-N-acetyl-beta-D-galactosaminyl-(1->4)- beta-D-glucuronosylproteoglycan  (cytosol)

349. rxn07846, EC 4.6.1.-
   2 GTP <-> 2 PPi + cdiGMP  (cytosol)

350. 3-oxoacyl-[acyl-carrier-protein] reductase (n-C12:1), EC 1.1.1.100
   NADPH + H+ + 3-oxo-cis-dodec-5-enoyl-[acyl-carrier protein] -> NADP + (R)-3-hydroxy-cis-dodec-5-enoyl-[acyl-carrier protein]  (cytosol)

351. 3-oxoacyl-[acyl-carrier-protein] reductase (n-C14:1), EC 1.1.1.100
   NADPH + H+ + 3-oxo-cis-myristol-7-eoyl-[acyl-carrier protein] -> NADP + (R)-3-hydroxy-cis-myristol-7-eoyl-[acyl-carrier protein]  (cytosol)

352. 3-oxoacyl-[acyl-carrier-protein] reductase (n-C16:1), EC 1.1.1.100
   NADPH + H+ + 3-oxo-cis-palm-9-eoyl-[acyl-carrier protein] -> NADP + (R)-3-hydroxy-cis-palm-9-eoyl-[acyl-carrier protein]  (cytosol)

353. 3-oxoacyl-[acyl-carrier-protein] reductase (n-C18:0), EC 1.1.1.100
   NADPH + H+ + 3-Oxooctadecanoyl-[acyl-carrier protein] -> NADP + R-3-Hydroxyoctadecanoyl-acyl-carrierprotein-  (cytosol)

354. 3-oxoacyl-[acyl-carrier-protein] reductase (n-C18:1), EC 1.1.1.100
   NADPH + H+ + 3-oxo-cis-vacc-11-enoyl-[acyl-carrier protein] -> NADP + (R)-3-hydroxy-cis-vacc-11-enoyl-[acyl-carrier protein]  (cytosol)

355. 3-oxoacyl-[acyl-carrier-protein] reductase (n-C4:0), EC 1.1.1.100
   NADPH + H+ + Acetoacetyl-ACP -> NADP + (R)-3-Hydroxyacyl-[acyl-carrier protein]  (cytosol)

356. Biotin synthase, EC 2.8.1.6
   S-Adenosyl-L-methionine + S + Dethiobiotin -> L-Methionine + H+ + BIOT + 5'-Deoxyadenosine  (cytosol)

357. enoyl-[acyl-carrier-protein] reductase (NADH) (n-C12:1), EC 1.3.1.9
   NADH + H+ + trans-3-cis-5-dodecenoyl-[acyl-carrier protein] -> NAD + cis-dodec-5-enoyl-[acyl-carrier protein]  (cytosol)

358. enoyl-[acyl-carrier-protein] reductase (NADH) (n-C14:1), EC 1.3.1.9
   NADH + H+ + trans-3-cis-7-myristoleoyl-[acyl-carrier protein] -> NAD + Tetradecenoyl-ACP  (cytosol)

359. enoyl-[acyl-carrier-protein] reductase (NADH) (n-C16:1), EC 1.3.1.9
   NADH + H+ + trans-3-cis-9-palmitoleoyl-[acyl-carrier protein] -> NAD + Hexadecenoyl-ACP  (cytosol)

360. enoyl-[acyl-carrier-protein] reductase (NADH) (n-C18:0), EC 1.3.1.9
   NADH + H+ + trans-octadec-2-enoyl-[acyl-carrier protein] -> NAD + Octadecanoyl-ACP  (cytosol)

361. enoyl-[acyl-carrier-protein] reductase (NADH) (n-C18:1), EC 1.3.1.9
   NADH + H+ + trans-3-cis-11-vacceoyl-[acyl-carrier protein] -> NAD + Octadecenoyl-ACP  (cytosol)

362. 3-hydroxyacyl-CoA dehydratase (3-hydroxyoctadecanoyl-CoA), EC 4.2.1.17
   H2O + (2E)-Octadecenoyl-CoA -> (S)-3-Hydroxyoctadecanoyl-CoA  (cytosol)

363. fatty-acid-CoA ligase (decanoate transport via vectoral Co-A coupling), EC 6.2.1.3
   ATP + CoA + H+ + Decanoate -> PPi + AMP + Decanoyl-CoA  (cytosol)

364. fatty-acid-CoA ligase (hexanoate transport via vectoral Co-A coupling), EC 6.2.1.3
   ATP + CoA + H+ + Hexanoate -> PPi + AMP + Hexanoyl-CoA  (cytosol)

365. fatty-acid-CoA ligase (octanoate transport via vectoral Co-A coupling), EC 6.2.1.3
   ATP + CoA + H+ + octanoate -> PPi + AMP + Octanoyl-CoA  (cytosol)

366. Glycerophosphodiester phosphodiesterase (Glycerophosphoserine), EC 3.1.4.46
   H2O + Glycerophosphoserine -> L-Serine + Glycerol-3-phosphate  (cytosol)

367. 2,3-Dihydroxybenzoate:L-serine ligase, EC 6.3.2.14
   ATP + L-Serine + 2,3-Dihydroxybenzoate -> ADP + Phosphate + H+ + 2,3-Dihydroxy-N-benzoyl-L-serine  (cytosol)

368. 2,3-Dihydroxybenzoate:L-serine ligase, EC 6.3.2.14
   ATP + L-Serine + 2,3-Dihydroxybenzoate -> PPi + AMP + 2,3-Dihydroxy-N-benzoyl-L-serine  (cytosol)

369. Phosphatidylserine syntase (Ecoli), EC 2.7.8.8
   L-Serine + CDP-diacylglycerol -> CMP + phosphatidylserine (Ecoli)  (cytosol)

370. Phosphatidylserine decarboxylase (Ecoli), EC 4.1.1.65
   H+ + phosphatidylserine (Ecoli) -> CO2 + Phosphatidylethanolamine (Ecoli)  (cytosol)

371. Lysophospholipase L1 (2-acylglycerophosphoethanolamine, n-C12:0) (periplasm), EC 3.1.1.5
   H2O + 1-Acyl-sn-glycero-3-phosphoethanolamine dodecanoyl -> H+ + Glycerophosphoethanolamine + ddca  (cytosol)

372. Lysophospholipase L1 (2-acylglycerophosphoethanolamine, n-C14:0) (periplasm), EC 3.1.1.5
   H2O + 1-Acyl-sn-glycero-3-phosphoethanolamine tetradecanoyl -> H+ + Glycerophosphoethanolamine + Myristic acid  (cytosol)

373. Lysophospholipase L1 (2-acylglycerophosphoethanolamine, n-C14:1) (periplasm), EC 3.1.1.5
   H2O + 1-Acyl-sn-glycero-3-phosphoethanolamine tetradec-7-enoyl -> H+ + Glycerophosphoethanolamine + tetradecenoate  (cytosol)

374. Lysophospholipase L1 (2-acylglycerophosphoethanolamine, n-C16:0) (periplasm), EC 3.1.1.5
   H2O + 1-Acyl-sn-glycero-3-phosphoethanolamine hexadecanoyl -> H+ + Palmitate + Glycerophosphoethanolamine  (cytosol)

375. Lysophospholipase L1 (2-acylglycerophosphoethanolamine, n-C16:1) (periplasm), EC 3.1.1.5
   H2O + 1-Acyl-sn-glycero-3-phosphoethanolamine hexadec-9-enoyl -> H+ + Glycerophosphoethanolamine + hexadecenoate  (cytosol)

376. Lysophospholipase L1 (2-acylglycerophosphoethanolamine, n-C18:0) (periplasm), EC 3.1.1.5
   H2O + H+ + L-2-Lysophosphatidylethanolamine -> Glycerophosphoethanolamine + ocdca  (cytosol)

377. Lysophospholipase L1 (2-acylglycerophosphoethanolamine, n-C18:1) (periplasm), EC 3.1.1.5
   H2O + L-2-Lysophosphatidylethanolamine -> H+ + Glycerophosphoethanolamine + octadecenoate  (cytosol)

378. Lysophospholipase L1 (2-acylglycerophosphoglycerol, n-C12:0) (periplasm), EC 3.1.1.5
   H2O + 1-Acyl-sn-glycero-3-phosphoglycerol dodecanoyl -> H+ + ddca + Glycerophosphoglycerol  (cytosol)

379. Glycerophosphodiester phosphodiesterase (Glycerophosphoglycerol), EC 3.1.4.46
   H2O + Glycerophosphoglycerol -> Glycerol-3-phosphate + Glycerol  (cytosol)

380. Lysophospholipase L1 (2-acylglycerophosphoglycerol, n-C14:0) (periplasm), EC 3.1.1.5
   H2O + 1-Acyl-sn-glycero-3-phosphoglycerol tetradecanoyl -> H+ + Glycerophosphoglycerol + Myristic acid  (cytosol)

381. Lysophospholipase L1 (2-acylglycerophosphoglycerol, n-C14:1) (periplasm), EC 3.1.1.5
   H2O + 1-Acyl-sn-glycero-3-phosphoglycerol tetradec-7-enoyl -> H+ + Glycerophosphoglycerol + tetradecenoate  (cytosol)

382. Lysophospholipase L1 (2-acylglycerophosphoglycerol, n-C16:0) (periplasm), EC 3.1.1.5
   H2O + 1-Acyl-sn-glycero-3-phosphoglycerol hexadecanoyl -> H+ + Palmitate + Glycerophosphoglycerol  (cytosol)

383. Lysophospholipase L1 (2-acylglycerophosphoglycerol, n-C16:1) (periplasm), EC 3.1.1.5
   H2O + 1-Acyl-sn-glycero-3-phosphoglycerol hexadec-9-enoyl -> H+ + Glycerophosphoglycerol + hexadecenoate  (cytosol)

384. Lysophospholipase L1 (2-acylglycerophosphoglycerol, n-C18:0) (periplasm), EC 3.1.1.5
   H2O + 1-Acyl-sn-glycero-3-phosphoglycerol octadecanoyl -> H+ + ocdca + Glycerophosphoglycerol  (cytosol)

385. Lysophospholipase L1 (2-acylglycerophosphoglycerol, n-C18:1) (periplasm), EC 3.1.1.5
   H2O + 1-Acyl-sn-glycero-3-phosphoglycerol octadec-11-enoyl -> H+ + Glycerophosphoglycerol + octadecenoate  (cytosol)

386. Lysophospholipase L2 (2-acylglycerophosphotidate, n-C12:0), EC 3.1.1.5
   H2O + 2-dodecanoyl-sn-glycerol 3-phosphate -> H+ + Glycerol-3-phosphate + ddca  (cytosol)

387. Lysophospholipase L2 (2-acylglycerophosphotidate, n-C14:0), EC 3.1.1.5
   H2O + 2-tetradecanoyl-sn-glycerol 3-phosphate -> H+ + Glycerol-3-phosphate + Myristic acid  (cytosol)

388. Lysophospholipase L2 (2-acylglycerophosphotidate, n-C14:1), EC 3.1.1.5
   H2O + 2-tetradec-7-enoyl-sn-glycerol 3-phosphate -> H+ + Glycerol-3-phosphate + tetradecenoate  (cytosol)

389. Lysophospholipase L2 (2-acylglycerophosphotidate, n-C16:0), EC 3.1.1.5
   H2O + 2-hexadecanoyl-sn-glycerol 3-phosphate -> H+ + Glycerol-3-phosphate + Palmitate  (cytosol)

390. Lysophospholipase L2 (2-acylglycerophosphotidate, n-C16:1), EC 3.1.1.5
   H2O + 2-hexadec-9-enoyl-sn-glycerol 3-phosphate -> H+ + Glycerol-3-phosphate + hexadecenoate  (cytosol)

391. Lysophospholipase L2 (2-acylglycerophosphotidate, n-C18:0), EC 3.1.1.5
   H2O + 2-octadecanoyl-sn-glycerol 3-phosphate -> H+ + Glycerol-3-phosphate + ocdca  (cytosol)

392. Lysophospholipase L2 (2-acylglycerophosphotidate, n-C18:1), EC 3.1.1.5
   H2O + 2-octadec-11-enoyl-sn-glycerol 3-phosphate -> H+ + Glycerol-3-phosphate + octadecenoate  (cytosol)

393. Lysophospholipase L2 (2-acylglycerophosphoethanolamine, n-C12:0), EC 3.1.1.5
   H2O + 2-Acyl-sn-glycero-3-phosphoethanolamine dodecanoyl -> H+ + Glycerophosphoethanolamine + ddca  (cytosol)

394. Lysophospholipase L2 (2-acylglycerophosphoethanolamine, n-C14:0), EC 3.1.1.5
   H2O + 2-Acyl-sn-glycero-3-phosphoethanolamine tetradecanoyl -> H+ + Glycerophosphoethanolamine + Myristic acid  (cytosol)

395. Lysophospholipase L2 (2-acylglycerophosphoethanolamine, n-C14:1), EC 3.1.1.5
   H2O + 2-Acyl-sn-glycero-3-phosphoethanolamine tetradec-7-enoyl -> H+ + Glycerophosphoethanolamine + tetradecenoate  (cytosol)

396. Lysophospholipase L2 (2-acylglycerophosphoethanolamine, n-C16:0), EC 3.1.1.5
   H2O + 2-Acyl-sn-glycero-3-phosphoethanolamine (n-C16:0) -> H+ + Palmitate + Glycerophosphoethanolamine  (cytosol)

397. Lysophospholipase L2 (2-acylglycerophosphoethanolamine, n-C16:1), EC 3.1.1.5
   H2O + 2-Acyl-sn-glycero-3-phosphoethanolamine hexadec-9-enoyl -> H+ + Glycerophosphoethanolamine + hexadecenoate  (cytosol)

398. Lysophospholipase L2 (2-acylglycerophosphoethanolamine, n-C18:0), EC 3.1.1.5
   H2O + 2-Acyl-sn-glycero-3-phosphoethanolamine (n-C18:0) -> H+ + Glycerophosphoethanolamine + ocdca  (cytosol)

399. Lysophospholipase L2 (2-acylglycerophosphoethanolamine, n-C18:1), EC 3.1.1.5
   H2O + 2-Acyl-sn-glycero-3-phosphoethanolamine octadec-11-enoyl -> H+ + Glycerophosphoethanolamine + octadecenoate  (cytosol)

400. Lysophospholipase L2 (2-acylglycerophosphoglycerol, n-C12:0), EC 3.1.1.5
   H2O + 2-Acyl-sn-glycero-3-phosphoglycerol dodecanoyl -> H+ + ddca + Glycerophosphoglycerol  (cytosol)

401. Lysophospholipase L2 (2-acylglycerophosphoglycerol, n-C14:0), EC 3.1.1.5
   H2O + 2-Acyl-sn-glycero-3-phosphoglycerol tetradecanoyl -> H+ + Glycerophosphoglycerol + Myristic acid  (cytosol)

402. Lysophospholipase L2 (2-acylglycerophosphoglycerol, n-C14:1), EC 3.1.1.5
   H2O + 2-Acyl-sn-glycero-3-phosphoglycerol tetradec-7-enoyl -> H+ + Glycerophosphoglycerol + tetradecenoate  (cytosol)

403. Lysophospholipase L2 (2-acylglycerophosphoglycerol, n-C16:0), EC 3.1.1.5
   H2O + 2-Acyl-sn-glycero-3-phosphoglycerol hexadecanoyl -> H+ + Palmitate + Glycerophosphoglycerol  (cytosol)

404. Lysophospholipase L2 (2-acylglycerophosphoglycerol, n-C16:1), EC 3.1.1.5
   H2O + 2-Acyl-sn-glycero-3-phosphoglycerol hexadec-9-enoyl -> H+ + Glycerophosphoglycerol + hexadecenoate  (cytosol)

405. Lysophospholipase L2 (2-acylglycerophosphoglycerol, n-C18:0), EC 3.1.1.5
   H2O + 2-Acyl-sn-glycero-3-phosphoglycerol octadecanoyl -> H+ + ocdca + Glycerophosphoglycerol  (cytosol)

406. Lysophospholipase L2 (2-acylglycerophosphoglycerol, n-C18:1), EC 3.1.1.5
   H2O + 2-Acyl-sn-glycero-3-phosphoglycerol octadec-11-enoyl -> H+ + Glycerophosphoglycerol + octadecenoate  (cytosol)

407. Lysyl-tRNA synthetase, EC 6.1.1.6
   ATP + L-Lysine + H+ + tRNA(Lys) -> PPi + AMP + L-Lysine-tRNA (Lys)  (cytosol)

408. murein L,D-carboxypeptidase (murein5px4p) (periplasm), EC 3.4.17.13
   H2O + two disacharide linked murein units, pentapeptide crosslinked tetrapeptide (A2pm->D-ala) (middle of chain) <-> Ala-Ala + two disacharide linked murein units, tripeptide crosslinked tetrapeptide (A2pm->D-ala) (middle of chain)  (cytosol)

409. murein L,D-carboxypeptidase (murein5p5p) (periplasm), EC 3.4.17.13
   H2O + two linked disacharide pentapeptide murein units (uncrosslinked, middle of chain) <-> Ala-Ala + two linked disacharide pentapeptide and tripeptide murein units (uncrosslinked, middle of chain)  (cytosol)

410. 5'-nucleotidase (dIMP), EC 3.1.3.5
   H2O + dIMP -> Phosphate + H+ + Deoxyinosine  (cytosol)

411. Nucleoside triphosphate tripolyhydrolase, EC 3.1.5.1
   H2O + GTP -> H+ + Guanosine + Triphosphate  (cytosol)

412. phosphoadenylyl-sulfate reductase (glutaredoxin), EC 1.8.4.8
   3-phosphoadenylylsulfate + glutaredoxin (reduced) -> Adenosine 3-5-bisphosphate + Sulfite + glutaredoxin (oxidized)  (cytosol)

413. Adenosine 3',5'-bisphosphate 3'(2')-phosphohydrolase, EC 3.1.3.7
   H2O + Adenosine 3-5-bisphosphate -> Phosphate + AMP + H+  (cytosol)

414. polyphosphate kinase, EC 2.7.4.1
   ATP + Phosphate + H+ <-> ADP + PPi  (cytosol)

415. Sulfate adenyltransferase, EC 2.7.7.4
   H2O + ATP + GTP + Sulfate -> Phosphate + PPi + GDP + APS  (cytosol)

416. APSPTi, EC 1.8.4.10
   APS + trdrd -> AMP + Sulfite + trdox  (cytosol)

417. UDP-N-acetyl-D-glucosamine pyrophosphohydrolase (periplasm), EC 3.6.1.45
   H2O + UDP-N-acetylglucosamine -> UMP + N-Acetyl-D-glucosamine1-phosphate  (cytosol)

418. N-acetyl-D-glucosamine 1-phosphatase (periplasm), EC 3.1.3.10
   H2O + N-Acetyl-D-glucosamine1-phosphate -> Phosphate + H+ + N-Acetyl-D-glucosamine  (cytosol)

419. UDPgalactose pyrophosphohydrolase, EC 3.6.1.45
   H2O + UDP-galactose -> UMP + D-Galactose 1-phosphate  (cytosol)

420. D-galactose 1-phosphatase, EC 3.1.3.10
   H2O + D-Galactose 1-phosphate -> Phosphate + H+ + Galactose  (cytosol)

421. UDP-D-glucuronate pyrophosphohydrolase (periplasm), EC 3.6.1.45
   H2O + UDPglucuronate -> UMP + D-Glucuronate 1-phosphate  (cytosol)

422. L-sorbitol dehydrogenase (L-sorbose-producing), EC 1.1.1.14
   NADH + H+ + L-Sorbose -> NAD + D-Gulitol  (cytosol)

423. 1,4-alpha-glucan branching enzyme, EC 2.4.1.18
   Amylose <-> Glycogen  (cytosol)

424. cpd00155 phosphorylase, EC 2.4.1.1
   Phosphate + H+ + Glycogen <-> Glucose-1-phosphate + glycogen(n-1)  (cytosol)

425. glycogen phosphorylase, EC 2.4.1.1
   Phosphate + H+ + branching glycogen <-> Glucose-1-phosphate + glycogen(n-1)branch  (cytosol)

426. glycogen synthase (ADPGlc), EC 2.4.1.21
   ADPglucose + glycogen(n-1) <-> ADP + Glycogen  (cytosol)

427. 1,4-alpha-glucan branching enzyme (glycogen -> bglycogen), EC 2.4.1.18
   Glycogen <-> branching glycogen  (cytosol)

428. glycogen synthase (UDPGlc), EC 2.4.1.11
   UDP-glucose + glycogen(n-1) <-> UDP + Glycogen  (cytosol)

429. glutamate-5-semialdehyde dehydrogenase, EC 1.2.1.41
   NADH + L-Glutamyl 5-phosphate <-> NAD + Phosphate + L-Glutamate5-semialdehyde  (cytosol)

430. fatty-acid--CoA ligase (n-C26:0), peroxisomal, EC 6.2.1.3
   ATP + CoA + H+ + hexacosanoate -> PPi + AMP + Hexacosanoyl-CoA  (cytosol)

431. fatty-acid--CoA ligase (n-C24:0), peroxisomal, EC 6.2.1.3
   ATP + CoA + H+ + tetracosanoate -> PPi + AMP + Lignoceroyl-CoA  (cytosol)

432. fatty-acid--CoA ligase (octadecynoate), EC 6.2.1.3
   ATP + CoA + H+ + octadecynoate -> PPi + AMP + Octadecynoyl-CoA  (cytosol)

433. 3-hydroxyacyl-CoA dehydratase (3-hydroxyhexacosyl-CoA), peroxisomal, EC 4.2.1.17
   H2O + trans-Hexacos-2-enoyl-CoA <-> (S)-3-Hydroxyhexacosyl-CoA  (cytosol)

434. biotin synthase, EC 2.8.1.6
   S + Dethiobiotin -> 2 H+ + BIOT  (cytosol)

435. 4-amino-5-hydroxymethyl-2-methylpyrimidine synthetase
   AIR -> Phosphate + Glycolaldehyde + Toxopyrimidine  (cytosol)

436. cytosine 5-methyltransferase, EC 2.1.1.37
   S-Adenosyl-L-methionine + Cytosine -> S-Adenosyl-homocysteine + H+ + 5-Methylcytosine  (cytosol)

437. dihydroxy-acid dehydratase (2,3-dihydroxy-3-methylpentanoate), EC 4.2.1.9
   2,3-Dihydroxy-3-methylvalerate -> H2O + (R)-2-Oxo-3-methylpentanoate  (cytosol)

438. alpha-amylase, EC 3.2.1.1
   Starch <-> Dextrin  (cytosol)

439. alpha-N-arabinofuranosidase, EC 3.2.1.55
   2 H2O + Arabinan <-> 3 L-Arabinose  (cytosol)

440. xylan 1,4-beta-xylosidase, EC 3.2.1.37
   H2O + 1,4-beta-D-Xylan <-> Xylose  (cytosol)

441. fatty-acid--CoA ligase (Iso-C16:1), EC 6.2.1.3
   ATP + CoA + Fatty acid (Iso-C16:1) -> PPi + AMP + Iso-C16:1 CoA  (cytosol)

442. fatty-acid--CoA ligase (anteiso-C17:1), EC 6.2.1.3
   ATP + CoA + Fatty acid (Anteiso-C17:1) -> PPi + AMP + Anteiso-C17:1 CoA  (cytosol)

443. fatty-acid--CoA ligase (Iso-C17:1), EC 6.2.1.3
   ATP + CoA + Fatty acid (Iso-C17:1) -> PPi + AMP + Iso-C17:1 CoA  (cytosol)

444. dCMP deaminase (CMP), EC 3.5.4.12
   H2O + CMP + H+ -> NH3 + UMP  (cytosol)

445. NAD kinase (GTP), EC 2.7.1.23
   NAD + GTP -> NADP + GDP  (cytosol)

446. NAD kinase (dGTP), EC 2.7.1.23
   NAD + dGTP -> NADP + dGDP  (cytosol)

447. NAD kinase (dTTP), EC 2.7.1.23
   NAD + TTP -> NADP + dTDP  (cytosol)

448. cob(I)alamin adenosyltransferase, EC 2.5.1.17
   H2O + ATP + Cbl <-> Phosphate + PPi + Calomide  (cytosol)

449. Phosphatidylglycerol phosphate phosphatase (Ecoli), EC 3.1.3.27
   H2O + Phosphatidylglycerophosphate -> Phosphate + H+ + Phospatidylglycerol (Ecoli)  (cytosol)

450. CDP-glycerol:poly(glycerophosphate) glycerophosphotransferase, EC 2.7.8.12
   45 CDPglycerol + N-Acetyl-beta-D-mannosaminyl-1,4-N-acetyl-D- glucosaminyldiphosphoundecaprenol -> 45 CMP + Prenol-45n teichoic acid  (cytosol)

451. Teichoic acid (unsubstituted) export, EC 3.6.3.40
   Prenol-45n teichoic acid + Peptidoglycan polymer (n-1 subunits) -> Undecaprenylphosphate + glycerol teichoic acid (n=45), linked, unsubstituted  (cytosol)

452. isoheptadecanoyl-phosphatidylserine decarboxylase, EC 4.1.1.65
   CO2 + Diisoheptadecanoylphosphatidylethanolamine -> 2 H+ + Diisoheptadecanoylphosphatidylserine  (cytosol)

453. anteisoheptadecanoyl-phosphatidylserine decarboxylase, EC 4.1.1.65
   CO2 + Dianteisoheptadecanoylphosphatidylethanolamine -> 2 H+ + Dianteisoheptadecanoylphosphatidylserine  (cytosol)

454. isotetradecanoyl-phosphatidylserine decarboxylase, EC 4.1.1.65
   CO2 + Diisotetradecanoylphosphatidylethanolamine -> 2 H+ + Diisotetradecanoylphosphatidylserine  (cytosol)

455. isopentadecanoyl-phosphatidylserine decarboxylase, EC 4.1.1.65
   CO2 + Diisopentadecanoylphosphatidylethanolamine -> 2 H+ + Diisopentadecanoylphosphatidylserine  (cytosol)

456. anteisopentadecanoyl-phosphatidylserine decarboxylase, EC 4.1.1.65
   CO2 + Dianteisopentadecanoylphosphatidylethanolamine -> 2 H+ + Dianteisopentadecanoylphosphatidylserine  (cytosol)

457. isohexadecanoyl-phosphatidylserine decarboxylase, EC 4.1.1.65
   CO2 + Diisohexadecanoylphosphatidylethanolamine -> 2 H+ + Diisohexadecanoylphosphatidylserine  (cytosol)

458. palmitoyl-lipoteichoic acid synthesis (n=24), linked, unsubstituted, EC 2.7.8.12
   24 CDPglycerol + Diglucosyl-1,2 dipalmitoylglycerol -> 24 CMP + Palmitoyllipoteichoic acid (n=24), linked, unsubstituted  (cytosol)

459. myristoyl-lipoteichoic acid synthesis (n=24), linked, unsubstituted, EC 2.7.8.12
   24 CDPglycerol + Diglucosyl-1,2 dimyristoylglycerol -> 24 CMP + Myristoyllipoteichoic acid (n=24), linked, unsubstituted  (cytosol)

460. stearoyl-lipoteichoic acid synthesis (n=24), linked, unsubstituted, EC 2.7.8.12
   24 CDPglycerol + Diglucosyl-1,2 distearoylglycerol -> 24 CMP + Stearoyllipoteichoic acid (n=24), linked, unsubstituted  (cytosol)

461. isoheptadecanoyl-lipoteichoic acid synthesis (n=24), linked, unsubstituted, EC 2.7.8.12
   24 CDPglycerol + Diglucosyl-1,2 diisoheptadecanoylglycerol -> 24 CMP + Isoheptadecanoyllipoteichoic acid (n=24), linked, unsubstituted  (cytosol)

462. anteisoheptadecanoyl-lipoteichoic acid synthesis (n=24), linked, unsubstituted, EC 2.7.8.12
   24 CDPglycerol + Diglucosyl-1,2 dianteisoheptadecanoylglycerol -> 24 CMP + Anteisoheptadecanoyllipoteichoic acid (n=24), linked, unsubstituted  (cytosol)

463. isotetradecanoyl-lipoteichoic acid synthesis (n=24), linked, unsubstituted, EC 2.7.8.12
   24 CDPglycerol + Diglucosyl-1,2 diisotetradecanoylglycerol -> 24 CMP + Isotetradecanoyllipoteichoic acid (n=24), linked, unsubstituted  (cytosol)

464. isopentadecanoyl-lipoteichoic acid synthesis (n=24), linked, unsubstituted, EC 2.7.8.12
   24 CDPglycerol + Diglucosyl-1,2 diisopentadecanoylglycerol -> 24 CMP + Isopentadecanoyllipoteichoic acid (n=24), linked, unsubstituted  (cytosol)

465. anteisopentadecanoyl-lipoteichoic acid synthesis (n=24), linked, unsubstituted, EC 2.7.8.12
   24 CDPglycerol + Diglucosyl-1,2 dianteisopentadecanoylglycerol -> 24 CMP + Anteisopentadecanoyllipoteichoic acid (n=24), linked, unsubstituted  (cytosol)

466. isohexadecanoyl-lipoteichoic acid synthesis (n=24), linked, unsubstituted, EC 2.7.8.12
   24 CDPglycerol + Diglucosyl-1,2 diisohexadecanoylglycerol -> 24 CMP + Isohexadecanoyllipoteichoic acid (n=24), linked, unsubstituted  (cytosol)

467. fatty-acid--CoA ligase (Iso-C14:0), EC 6.2.1.3
   ATP + CoA + H+ + fa1 -> PPi + AMP + Iso-C14:0 CoA  (cytosol)

468. fatty-acid--CoA ligase (anteiso-C15:0), EC 6.2.1.3
   ATP + CoA + H+ + fa4 -> PPi + AMP + Anteiso-C15:0 CoA  (cytosol)

469. fatty-acid--CoA ligase (Iso-C15:0), EC 6.2.1.3
   ATP + CoA + H+ + fa3 -> PPi + AMP + Iso-C15:0 CoA  (cytosol)

470. fatty-acid--CoA ligase (Iso-C16:0), EC 6.2.1.3
   ATP + CoA + H+ + fa6 -> PPi + AMP + Iso-C16:0 CoA  (cytosol)

471. fatty-acid--CoA ligase (anteiso-C17:0), EC 6.2.1.3
   ATP + CoA + H+ + fa12 -> PPi + AMP + Anteiso-C17:0 CoA  (cytosol)

472. fatty-acid--CoA ligase (Iso-C17:0), EC 6.2.1.3
   ATP + CoA + H+ + fa11 -> PPi + AMP + Iso-C17:0 CoA  (cytosol)

473. S-Adenosyl-L-methionine:tRNA (uracil-5-)-methyltransferase, EC 2.1.1.35
   S-Adenosyl-L-methionine + tRNA uridine -> S-Adenosyl-homocysteine + H+ + tRNA containing thymine  (cytosol)

474. S-Adenosyl-L-methionine:tRNA (guanine-N1-)-methyltransferase, EC 2.1.1.31
   S-Adenosyl-L-methionine + tRNA guanine -> S-Adenosyl-homocysteine + H+ + tRNA containing N1-methylguanine  (cytosol)

475. S-Adenosyl-L-methionine:tRNA (guanine-N7-)-methyltransferase, EC 2.1.1.33
   S-Adenosyl-L-methionine + tRNA guanine -> S-Adenosyl-homocysteine + tRNA containing N7-methylguanine  (cytosol)

476. rxn11599, EC 3.5.2.6
   H2O + Penicillin G -> H+ + Benzylpenicilloic acid  (cytosol)

477. S-Adenosyl-L-methionine:tRNA (uracil-5-)-methyltransferase, EC 2.1.1.35
   S-Adenosyl-L-methionine + tRNA UpsiC -> S-Adenosyl-homocysteine + H+ + tRNA TpsiC  (cytosol)

478. ferrochelatase
   Fe2+ + Protoporphyrin <-> Heme + 2 H+  (cytosol)

479. (3R)-3-Hydroxyacyl-CoA:NADP+ oxidoreductase, EC 1.1.1.36
   NADPH + H+ + 3-Oxodecanoyl-CoA <-> NADP + (R)-Hydroxydecanoyl-CoA  (cytosol)

480. (R)-Hydroxyacyl-CoA:NADP oxidoreductase, EC 1.1.1.36
   NADPH + H+ + 3-Oxododecanoyl-CoA <-> NADP + (R)-3-Hydroxydodecanoyl-CoA  (cytosol)

481. (3R)-3-Hydroxyacyl-CoA:NADP+ oxidoreductase, EC 1.1.1.36
   NADPH + H+ + 3-Oxotetradecanoyl-CoA <-> NADP + (R)-3-hydroxytetradecanoyl-coa  (cytosol)

482. (3R)-3-Hydroxyacyl-CoA:NADP+ oxidoreductase, EC 1.1.1.36
   NADPH + H+ + 3-Oxohexanoyl-CoA <-> NADP + (R)-Hydroxyhexanoyl-CoA  (cytosol)

483. (3R)-3-Hydroxyacyl-CoA:NADP+ oxidoreductase, EC 1.1.1.36
   NADPH + H+ + 3-Oxooctanoyl-CoA <-> NADP + (R)-Hydroxyoctanoyl-CoA  (cytosol)

484. adenine phosphoribosyltransferase, EC 2.4.2.7
   PPi + AICAR <-> PRPP + C04051  (cytosol)

485. 3-Hydroxybutyryl-CoA-hydratase
   H2O + Crotonyl-CoA <-> 3-Hydroxybutyryl-CoA  (cytosol)

486. 3-Hydroxybutyryl-CoA-reductase
   NAD + 3-Hydroxybutyryl-CoA <-> NADH + H+ + Acetoacetyl-CoA  (cytosol)

487. ferredoxin-NADP reductase, EC 1.18.1.2
   NADP + H+ + ferrodoxin (reduced form 4:2) <-> NADPH + ferrodoxin (oxidized form 4:2)  (cytosol)

488. proline oxidase, EC 1.5.1.2
   L-Proline + Ubiquinone-8 -> H+ + 1-Pyrroline-5-carboxylate + Ubiquinol-8  (cytosol)

489. Spermidine dehydrogenase
   4-Aminobutanal + 1,3-Propanediamine + FADH2 -> H2O + FAD + Spermidine  (cytosol)

490. Peptidoglycan subunit synthesis
   2 Undecaprenyl-diphospho-N-acetylmuramoyl--N-acetylglucosamine-L-ala-D-glu-meso-2-6-diaminopimeloyl-D-ala-D-ala -> 2 H+ + 2 Bactoprenyl diphosphate + two linked disacharide pentapeptide murein units (uncrosslinked, middle of chain)  (cytosol)

491. ATP:N-acetyl-D-hexosamine 1-phosphotransferase, EC 2.7.1.162
   ATP + N-Acetyl-D-hexosamine <-> ADP + N-Acetyl-alpha-D-hexosamine 1-phosphate  (cytosol)

492. [enzyme]-S-sulfanylcysteine:tRNA-uridine sulfurtransferase(ATP-hydrolysing), EC 2.8.1.4
   ATP + tRNA uridine + C15812 <-> PPi + AMP + C15811 + tRNA containing s2U  (cytosol)

493. ATP:[protein]-L-tyrosine O-phosphotransferase (receptor-type), EC 2.7.10.1, 2.7.10.2, 2.7.12.1, 2.7.12.2
   ATP + Protein tyrosine -> ADP + Protein tyrosine phosphate  (cytosol)

494. Protein-tyrosine-phosphate phosphohydrolase, EC 3.1.3.48
   H2O + Protein tyrosine phosphate -> Phosphate + H+ + Protein tyrosine  (cytosol)